GCF_964245125.1 (pascalaldo/bigg_models_data): Nucleotide Salvage Pathway
Organism: an organism or community that the file does not name
89 reactions and 82 genes.
The model file names no subsystems; reactions are grouped by the subsystem or pathway that their identifiers have in BiGG, VMH, KEGG or MetaCyc, so a group may be only a fragment of its pathway.

reaction | equation | compartment | EC | gene rule | PMID
ADK1: Adenylate kinase | AMP + ATP ⇌ 2 ADP | cytosol | 2.7.4.3 | CLOINNGCF_964245125_11510 | -
ADK3: Adentylate kinase (GTP) | AMP + GTP ⇌ ADP + GDP | cytosol | 2.7.4.10, 2.7.4.4 | CLOINNGCF_964245125_11510 | -
ADNCYC: Adenylate cyclase | ATP → CAMP + Diphosphate | cytosol | 4.6.1.1 | CLOINNGCF_964245125_10180 or CLOINNGCF_964245125_16225 | -
PDE1: 3',5'-cyclic-nucleotide phosphodiesterase | CAMP + H2O → AMP + H+ | cytosol | 3.1.4.17, 3.1.4.53 | CLOINNGCF_964245125_06730 or CLOINNGCF_964245125_12605 | -
ADPRDP: ADPribose diphosphatase | ADPribose + H2O → AMP + 2 H+ + Alpha-D-Ribose 5-phosphate | cytosol | 3.6.1.13 | CLOINNGCF_964245125_00075 or CLOINNGCF_964245125_13315 or CLOINNGCF_964245125_14535 | -
ATPHs: ATP amine hydrolysis (spontaneous) | ATP + H2O + H+ → ITP + Ammonium | cytosol | 3.5.4.17, 3.5.4.18 | none (spontaneous) | -
ADK4: Adentylate kinase (ITP) | AMP + ITP ⇌ ADP + IDP | cytosol | - | CLOINNGCF_964245125_11510 | -
NTPP9: Nucleoside triphosphate pyrophosphorylase (itp) | H2O + ITP → H+ + IMP + Diphosphate | cytosol | 3.6.1.-, 3.6.1.8, 3.6.1.9 | CLOINNGCF_964245125_03460 or CLOINNGCF_964245125_16255 | -
NTD11: 5'-nucleotidase (IMP) | H2O + IMP → Inosine + Phosphate | cytosol | 3.1.3.5, 3.1.3.99 | CLOINNGCF_964245125_09200 | -
INSH: Inosine hydrolase | H2O + Inosine → Hypoxanthine + D-Ribose | cytosol | 3.2.2.1, 3.2.2.2, 3.2.2.8 | CLOINNGCF_964245125_08005 | -
HXAND: Hypoxanthine dehydrogenase | H2O + Hypoxanthine + NAD+ → H+ + NADH + Xanthine | cytosol | 1.17.1.4 | (CLOINNGCF_964245125_05720 and CLOINNGCF_964245125_05725) or (CLOINNGCF_964245125_05720 and CLOINNGCF_964245125_05725 and CLOINNGCF_964245125_05730) | -
PUNP7: Purine-nucleoside phosphorylase (Xanthosine) | Phosphate + Xanthosine ⇌ Alpha-D-Ribose 1-phosphate + Xanthine | cytosol | 2.4.2.-, 2.4.2.1 | CLOINNGCF_964245125_01510 or CLOINNGCF_964245125_12075 | -
PUNP1: Purine-nucleoside phosphorylase (Adenosine) | Adenosine + Phosphate ⇌ Adenine + Alpha-D-Ribose 1-phosphate | cytosol | 2.4.2.1 | CLOINNGCF_964245125_01510 or CLOINNGCF_964245125_07830 or CLOINNGCF_964245125_12075 | -
ADD: Adenine deaminase | Adenine + H2O + H+ → Hypoxanthine + Ammonium | cytosol | 3.5.4.2 | CLOINNGCF_964245125_08255 or CLOINNGCF_964245125_10485 | -
HXPRT: Hypoxanthine phosphoribosyltransferase (Hypoxanthine) | Hypoxanthine + 5-Phospho-alpha-D-ribose 1-diphosphate → IMP + Diphosphate | cytosol | 2.4.2.8 | CLOINNGCF_964245125_07150 | -
PUNP5: Purine-nucleoside phosphorylase (Inosine) | Inosine + Phosphate ⇌ Hypoxanthine + Alpha-D-Ribose 1-phosphate | cytosol | 2.4.2.1, 2.4.2.15 | CLOINNGCF_964245125_01510 or CLOINNGCF_964245125_12075 | -
PUNP6: Purine-nucleoside phosphorylase (Deoxyinosine) | Deoxyinosine + Phosphate ⇌ 2-Deoxy-D-ribose 1-phosphate + Hypoxanthine | cytosol | 2.4.2.1, 2.4.2.4 | CLOINNGCF_964245125_01510 or CLOINNGCF_964245125_12075 | -
DURIPP: Deoxyuridine phosphorylase | Deoxyuridine + Phosphate ⇌ 2-Deoxy-D-ribose 1-phosphate + Uracil | cytosol | 2.4.2.1, 2.4.2.2, 2.4.2.3, 2.4.2.4 | CLOINNGCF_964245125_01510 or CLOINNGCF_964245125_08950 | -
PUNP2: Purine-nucleoside phosphorylase (Deoxyadenosine) | Deoxyadenosine + Phosphate ⇌ 2-Deoxy-D-ribose 1-phosphate + Adenine | cytosol | 2.4.2.1 | CLOINNGCF_964245125_01510 or CLOINNGCF_964245125_12075 | -
PUNP4: Purine-nucleoside phosphorylase (Deoxyguanosine) | Deoxyguanosine + Phosphate ⇌ 2-Deoxy-D-ribose 1-phosphate + Guanine | cytosol | 2.4.2.1, 2.4.2.4 | CLOINNGCF_964245125_01510 or CLOINNGCF_964245125_12075 | -
TMDPP: Thymidine phosphorylase | Phosphate + Thymidine ⇌ 2-Deoxy-D-ribose 1-phosphate + Thymine | cytosol | 2.4.2.2, 2.4.2.4 | CLOINNGCF_964245125_08950 | -
GUAD: Guanine deaminase | Guanine + H2O + H+ → Ammonium + Xanthine | cytosol | 3.5.4.3 | CLOINNGCF_964245125_13115 | -
XPPT: Xanthine phosphoribosyltransferase | 5-Phospho-alpha-D-ribose 1-diphosphate + Xanthine → Diphosphate + Xanthosine 5'-phosphate | cytosol | 2.4.2.22, 2.4.2.8 | CLOINNGCF_964245125_13785 | -
GUAPRT: Guanine phosphoribosyltransferase | Guanine + 5-Phospho-alpha-D-ribose 1-diphosphate → GMP + Diphosphate | cytosol | 2.4.2.22, 2.4.2.7, 2.4.2.8 | CLOINNGCF_964245125_07150 | -
GK1: Guanylate kinase (GMP:ATP) | ATP + GMP ⇌ ADP + GDP | cytosol | 2.7.4.8 | CLOINNGCF_964245125_04090 | -
PUNP3: Purine-nucleoside phosphorylase (Guanosine) | Guanosine + Phosphate ⇌ Guanine + Alpha-D-Ribose 1-phosphate | cytosol | 2.4.2.1, 2.4.2.15 | CLOINNGCF_964245125_01510 or CLOINNGCF_964245125_12075 | -
PYNP2r: Pyrimidine-nucleoside phosphorylase (uracil) | Phosphate + Uridine ⇌ Alpha-D-Ribose 1-phosphate + Uracil | cytosol | 2.4.2.2, 2.4.2.3 | CLOINNGCF_964245125_08950 or CLOINNGCF_964245125_14975 | -
UPPRT: Uracil phosphoribosyltransferase | 5-Phospho-alpha-D-ribose 1-diphosphate + Uracil → Diphosphate + UMP | cytosol | 2.4.2.9 | CLOINNGCF_964245125_01745 or CLOINNGCF_964245125_04735 | -
NTD2: 5'-nucleotidase (UMP) | H2O + UMP → Phosphate + Uridine | cytosol | 3.1.3.5 | CLOINNGCF_964245125_01665 | -
URIK1: Uridine kinase  ATPUridine | ATP + Uridine → ADP + H+ + UMP | cytosol | 2.7.1.213, 2.7.1.48 | CLOINNGCF_964245125_13700 or CLOINNGCF_964245125_20095 | -
UMPK: UMP kinase | ATP + UMP ⇌ ADP + UDP | cytosol | 2.7.4.14, 2.7.4.22, 2.7.4.4 | CLOINNGCF_964245125_08735 or CLOINNGCF_964245125_09385 | -
URIK2: Uridine kinase (GTP:Uridine) | GTP + Uridine → GDP + H+ + UMP | cytosol | 2.7.1.48 | CLOINNGCF_964245125_13700 or CLOINNGCF_964245125_20095 | -
ADPT: Adenine phosphoribosyltransferase | Adenine + 5-Phospho-alpha-D-ribose 1-diphosphate → AMP + Diphosphate | cytosol | 2.4.2.7, 2.4.2.8 | CLOINNGCF_964245125_13515 | -
CYTD: Cytidine deaminase | Cytidine + H2O + H+ → Ammonium + Uridine | cytosol | 3.5.4.5 | CLOINNGCF_964245125_09515 | -
CYTDK1: ATP:cytidine 5'-phosphotransferase | ATP + Cytidine → ADP + CMP + H+ | cytosol | 2.7.1.213, 2.7.1.48 | CLOINNGCF_964245125_13700 or CLOINNGCF_964245125_20095 | -
CYTDK2: Cytidine kinase (GTP) | Cytidine + GTP → CMP + GDP + H+ | cytosol | 2.7.1.213, 2.7.1.48 | CLOINNGCF_964245125_13700 or CLOINNGCF_964245125_20095 | -
CYTK1: Cytidylate kinase (CMP) | ATP + CMP ⇌ ADP + CDP | cytosol | 2.7.4.14, 2.7.4.25 | CLOINNGCF_964245125_09385 | -
NDPK3: Nucleoside-diphosphate kinase (ATP:CDP) | ATP + CDP ⇌ ADP + CTP | cytosol | 2.7.4.6 | CLOINNGCF_964245125_16925 | -
NTPP4: Nucleoside triphosphate pyrophosphorylase (ctp) | CTP + H2O → CMP + H+ + Diphosphate | cytosol | 3.6.1.65, 3.6.1.8, 3.6.1.9 | CLOINNGCF_964245125_05865 or CLOINNGCF_964245125_06720 | -
RNTR3: Ribonucleoside triphosphate reductase  CTP | CTP + Reduced thioredoxin → DCTP + H2O + Oxidized thioredoxin | cytosol | 1.17.4.2 | CLOINNGCF_964245125_00380 or CLOINNGCF_964245125_08850 or CLOINNGCF_964245125_10080 | -
DCTPD: DCTP deaminase | DCTP + H2O + H+ → DUTP + Ammonium | cytosol | 3.5.4.13 | CLOINNGCF_964245125_01645 | -
DUTPDP: DUTP diphosphatase | DUTP + H2O → DUMP + H+ + Diphosphate | cytosol | 3.6.1.-, 3.6.1.23, 3.6.1.9 | CLOINNGCF_964245125_03105 | -
NTD1: 5'-nucleotidase (dUMP) | DUMP + H2O → Deoxyuridine + Phosphate | cytosol | 3.1.3.5, 3.1.3.89 | CLOINNGCF_964245125_01665 | -
DURIK1: Deoxyuridine kinase (ATP:Deoxyuridine) | ATP + Deoxyuridine → ADP + DUMP + H+ | cytosol | 2.7.1.145, 2.7.1.21 | CLOINNGCF_964245125_05220 | -
URIDK2r: Uridylate kinase (dUMP) | ATP + DUMP ⇌ ADP + DUDP | cytosol | 2.7.4.13, 2.7.4.4, 2.7.4.9 | CLOINNGCF_964245125_05840 or CLOINNGCF_964245125_08735 or CLOINNGCF_964245125_09385 | -
NDPK6: Nucleoside-diphosphate kinase (ATP:dUDP) | ATP + DUDP ⇌ ADP + DUTP | cytosol | 2.7.4.6 | CLOINNGCF_964245125_16925 | -
NDPK7: Nucleoside-diphosphate kinase (ATP:dCDP) | ATP + DCDP ⇌ ADP + DCTP | cytosol | 2.7.4.6 | CLOINNGCF_964245125_16925 | -
NTPP3: Nucleoside triphosphate pyrophosphorylase (dctp) | DCTP + H2O → DCMP + H+ + Diphosphate | cytosol | 3.6.1.12, 3.6.1.65, 3.6.1.9 | CLOINNGCF_964245125_05095 or CLOINNGCF_964245125_05865 or CLOINNGCF_964245125_06720 | -
CYTK2: Cytidylate kinase (dCMP) | ATP + DCMP ⇌ ADP + DCDP | cytosol | 2.7.4.13, 2.7.4.14, 2.7.4.25 | CLOINNGCF_964245125_09385 | -
PYK4: Pyruvate kinase(4) | CDP + H+ + Phosphoenolpyruvate → CTP + Pyruvate | cytosol | 2.7.1.40 | CLOINNGCF_964245125_03855 | -
RNDR3: Ribonucleoside-diphosphate reductase (CDP) | CDP + Reduced thioredoxin → DCDP + H2O + Oxidized thioredoxin | cytosol | 1.17.4.1 | CLOINNGCF_964245125_00275 or CLOINNGCF_964245125_01120 or CLOINNGCF_964245125_02215 or CLOINNGCF_964245125_02235 or CLOINNGCF_964245125_08850 or CLOINNGCF_964245125_11055 or (CLOINNGCF_964245125_11060 and CLOINNGCF_964245125_11065) | -
DCYTD: Deoxycytidine deaminase | Deoxycytidine + H2O + H+ → Deoxyuridine + Ammonium | cytosol | 3.5.4.5 | CLOINNGCF_964245125_01645 or CLOINNGCF_964245125_09515 | -
DGK1: Deoxyguanylate kinase (dGMP:ATP) | ATP + DGMP ⇌ ADP + DGDP | cytosol | 2.7.4.12, 2.7.4.13, 2.7.4.8 | CLOINNGCF_964245125_04090 | -
NDPK5: Nucleoside-diphosphate kinase (ATP:dGDP) | ATP + DGDP ⇌ ADP + DGTP | cytosol | 2.7.4.6 | CLOINNGCF_964245125_16925 | -
NTPTP1: Nucleoside triphosphate tripolyhydrolase | DGTP + H2O → Deoxyguanosine + Inorganic triphosphate | cytosol | 3.1.5.1 | CLOINNGCF_964245125_01135 | -
DGUNC: Diguanylate cyclase | 2 GTP → Cyclic diguanosine monophosphate + 2 Diphosphate | cytosol | - | CLOINNGCF_964245125_00795 or CLOINNGCF_964245125_01780 or CLOINNGCF_964245125_03095 or CLOINNGCF_964245125_04325 or CLOINNGCF_964245125_04330 or CLOINNGCF_964245125_08130 or CLOINNGCF_964245125_12600 or CLOINNGCF_964245125_12920 or CLOINNGCF_964245125_13190 or CLOINNGCF_964245125_16095 or CLOINNGCF_964245125_16130 or CLOINNGCF_964245125_16715 or CLOINNGCF_964245125_17670 or CLOINNGCF_964245125_18140 | -
GTPHs: GTP amine hydrolysis (spontaneous) | GTP + H2O + H+ → Ammonium + XTP | cytosol | - | none (spontaneous) | -
NTPP11: Nucleoside triphosphate pyrophosphorylase (xtp) | H2O + XTP → H+ + Diphosphate + Xanthosine 5'-phosphate | cytosol | 3.6.1.-, 3.6.1.66 | CLOINNGCF_964245125_03460 or CLOINNGCF_964245125_16255 | -
GUACYC: Guanylate cyclase | GTP → 3',5'-Cyclic GMP + Diphosphate | cytosol | 4.6.1.1, 4.6.1.2 | CLOINNGCF_964245125_03100 or CLOINNGCF_964245125_06950 or CLOINNGCF_964245125_16225 or CLOINNGCF_964245125_16715 or CLOINNGCF_964245125_18140 or CLOINNGCF_964245125_19385 | -
PDE4: 3',5'-cyclic-nucleotide phosphodiesterase | 3',5'-Cyclic GMP + H2O → GMP + H+ | cytosol | 3.1.4.17, 3.1.4.35 | CLOINNGCF_964245125_00215 or CLOINNGCF_964245125_06730 or CLOINNGCF_964245125_12600 or CLOINNGCF_964245125_12605 or CLOINNGCF_964245125_18140 | -
LDGUNPD: Linear diguanylate phosphodiesterase | 5-Phosphoguanylyl(3->5)guanosine + H2O → 2 GMP + H+ | cytosol | - | CLOINNGCF_964245125_04325 | -
NDPK1: Nucleoside-diphosphate kinase (ATP:GDP) | ATP + GDP ⇌ ADP + GTP | cytosol | 2.7.4.6 | CLOINNGCF_964245125_16925 | -
NDPK2: Nucleoside-diphosphate kinase (ATP:UDP) | ATP + UDP ⇌ ADP + UTP | cytosol | 2.7.4.6 | CLOINNGCF_964245125_16925 | -
NTPP8: Nucleoside triphosphate pyrophosphorylase (utp) | H2O + UTP → H+ + Diphosphate + UMP | cytosol | 3.6.1.8, 3.6.1.9 | CLOINNGCF_964245125_15825 | -
RNTR4: Ribonucleoside triphosphate reductase  UTP | Reduced thioredoxin + UTP → DUTP + H2O + Oxidized thioredoxin | cytosol | 1.17.4.2 | CLOINNGCF_964245125_00380 or CLOINNGCF_964245125_08850 or CLOINNGCF_964245125_10080 | -
NNATr: Nicotinate-nucleotide adenylyltransferase | ATP + H+ + Nicotinate D-ribonucleotide ⇌ Deamino-NAD+ + Diphosphate | cytosol | 2.7.7.1, 2.7.7.18 | CLOINNGCF_964245125_19595 | -
NTD7: 5'-nucleotidase (AMP) | AMP + H2O → Adenosine + Phosphate | cytosol | 3.1.3.5 | CLOINNGCF_964245125_09200 | -
ADNK1: Adenosine kinase | Adenosine + ATP → ADP + AMP + H+ | cytosol | 2.7.1.20, 2.7.1.74 | CLOINNGCF_964245125_11510 | -
NTP3: Nucleoside-triphosphatase (GTP) | GTP + H2O → GDP + H+ + Phosphate | cytosol | 3.6.1.15, 3.6.1.5, 3.6.5.1, 3.6.5.2, 3.6.5.3, 3.6.5.4, 3.6.5.5, 3.6.5.6 | CLOINNGCF_964245125_08490 or CLOINNGCF_964245125_11365 or CLOINNGCF_964245125_13440 or CLOINNGCF_964245125_17315 or (CLOINNGCF_964245125_01140 and CLOINNGCF_964245125_11365 and CLOINNGCF_964245125_11370) | -
PYK2: Pyruvate kinase(2) | H+ + Phosphoenolpyruvate + UDP → Pyruvate + UTP | cytosol | 2.7.1.40 | CLOINNGCF_964245125_03855 | -
PYK3: Pyruvate kinase(3) | GDP + H+ + Phosphoenolpyruvate → GTP + Pyruvate | cytosol | 2.7.1.40 | CLOINNGCF_964245125_03855 | -
RNDR1: Ribonucleoside-diphosphate reductase (ADP) | ADP + Reduced thioredoxin → DADP + H2O + Oxidized thioredoxin | cytosol | 1.17.4.1 | CLOINNGCF_964245125_00275 or CLOINNGCF_964245125_01120 or CLOINNGCF_964245125_02215 or CLOINNGCF_964245125_02235 or CLOINNGCF_964245125_08850 or CLOINNGCF_964245125_11055 or (CLOINNGCF_964245125_11060 and CLOINNGCF_964245125_11065) | -
DADK: Deoxyadenylate kinase | ATP + DAMP ⇌ ADP + DADP | cytosol | 2.7.4.11, 2.7.4.13, 2.7.4.3 | CLOINNGCF_964245125_11510 | -
NDPK8: Nucleoside-diphosphate kinase (ATP:dADP) | ATP + DADP ⇌ ADP + DATP | cytosol | 2.7.4.6 | CLOINNGCF_964245125_16925 | -
DATPHs: DATP amine hydrolysis (spontaneous) | DATP + H2O + H+ → DITP(4-) + Ammonium | cytosol | - | none (spontaneous) | -
NTP11: Nucleoside-triphosphatase (dITP) | DITP(4-) + H2O → DIDP; 2'-deoxyinosine-5'-diphosphate(3-) + H+ + Phosphate | cytosol | - | CLOINNGCF_964245125_03460 | -
NTPP10: Nucleoside triphosphate pyrophosphorylase (ditp) | DITP(4-) + H2O → DIMP C10H12N4O7P + H+ + Diphosphate | cytosol | 3.6.1.-, 3.6.1.66 | CLOINNGCF_964245125_03460 or CLOINNGCF_964245125_16255 | -
NTD12: 5'-nucleotidase (dIMP) | DIMP C10H12N4O7P + H2O → Deoxyinosine + Phosphate | cytosol | - | - | -
NTPP5: Nucleoside triphosphate pyrophosphorylase (datp) | DATP + H2O → DAMP + H+ + Diphosphate | cytosol | 3.6.1.19, 3.6.1.9 | CLOINNGCF_964245125_05095 | -
RNDR2: Ribonucleoside-diphosphate reductase (GDP) | GDP + Reduced thioredoxin → DGDP + H2O + Oxidized thioredoxin | cytosol | 1.17.4.1 | CLOINNGCF_964245125_00275 or CLOINNGCF_964245125_01120 or CLOINNGCF_964245125_02215 or CLOINNGCF_964245125_02235 or CLOINNGCF_964245125_08850 or CLOINNGCF_964245125_11055 or (CLOINNGCF_964245125_11060 and CLOINNGCF_964245125_11065) | -
RNDR4: Ribonucleoside-diphosphate reductase (UDP) | Reduced thioredoxin + UDP → DUDP + H2O + Oxidized thioredoxin | cytosol | 1.17.4.1 | CLOINNGCF_964245125_00275 or CLOINNGCF_964245125_01120 or CLOINNGCF_964245125_02215 or CLOINNGCF_964245125_02235 or CLOINNGCF_964245125_08850 or CLOINNGCF_964245125_11055 or (CLOINNGCF_964245125_11060 and CLOINNGCF_964245125_11065) | -
RNTR1: Ribonucleoside triphosphate reductase  ATP | ATP + Reduced thioredoxin → DATP + H2O + Oxidized thioredoxin | cytosol | 1.17.4.2 | CLOINNGCF_964245125_00380 or CLOINNGCF_964245125_08850 or CLOINNGCF_964245125_10080 | -
RNTR2: Ribonucleoside triphosphate reductase  GTP | GTP + Reduced thioredoxin → DGTP + H2O + Oxidized thioredoxin | cytosol | 1.17.4.2 | CLOINNGCF_964245125_00380 or CLOINNGCF_964245125_08850 or CLOINNGCF_964245125_10080 | -
XTSNH: Xanthosine hydrolase | H2O + Xanthosine → D-Ribose + Xanthine | cytosol | 3.2.2.1 | CLOINNGCF_964245125_08005 | -
DTMPK: DTMP kinase | ATP + DTMP ⇌ ADP + DTDP | cytosol | 2.7.4.12, 2.7.4.13, 2.7.4.9 | CLOINNGCF_964245125_10120 | -
NDPK4: Nucleoside-diphosphate kinase (ATP:dTDP) | ATP + DTDP ⇌ ADP + DTTP | cytosol | 2.7.4.6 | CLOINNGCF_964245125_16925 | -
NTPP7: Nucleoside triphosphate pyrophosphorylase (dttp) | DTTP + H2O → DTMP + H+ + Diphosphate | cytosol | 3.6.1.19, 3.6.1.9 | CLOINNGCF_964245125_05095 or CLOINNGCF_964245125_15825 | -
NTD5: 5'-nucleotidase (dTMP) | DTMP + H2O → Phosphate + Thymidine | cytosol | 3.1.3.35, 3.1.3.5, 3.1.3.89 | CLOINNGCF_964245125_01665 | -
TMDK1: Thymidine kinase (ATP:thymidine) | ATP + Thymidine → ADP + DTMP + H+ | cytosol | 2.7.1.145, 2.7.1.21 | CLOINNGCF_964245125_05220 | -